KBase model GCF_000964565.1: Reactions with no subsystem (part 2 of 2)
Organism: Yersinia ruckeri
217 reactions and 176 genes.

- Malonyl-acyl-carrierprotein- + 4-methyl-hexanoyl-ACP → CO2 + ACP + 6-methyl-3-oxo-octanoyl-ACP in the cytosol. 4-methyl-hexanoyl-ACP:malonyl-[acyl-carrier-protein] C-acyltransferase (decarboxylating) (EC 2.3.1.0), encoded by UGYR_RS00285 and UGYR_RS00265.
- NADPH + H+ + 6-methyl-3-oxo-octanoyl-ACP ⇌ NADP + 6-methyl-3-hydroxy-octanoyl-ACP in the cytosol. 6-methyl-3-oxo-octanoyl-ACP:NADP+ oxidoreductase (EC 1.1.1.0), encoded by UGYR_RS03470 and UGYR_RS00275.
- 6-methyl-3-hydroxy-octanoyl-ACP → H2O + 6-methyl-trans-oct-2-enoyl-ACP in the cytosol. 6-methyl-3-hydroxy-octanoyl-ACP hydro-lyase (EC 4.2.1.0), no gene assigned.
- NADH + H+ + 6-methyl-trans-oct-2-enoyl-ACP → NAD + 6-methyl-octanoyl-ACP in the cytosol. 6-methyl-trans-oct-2-enoyl-ACP:NAD+ oxidoreductase (A-specific) (EC 1.3.1.0), encoded by UGYR_RS02140.
- Malonyl-acyl-carrierprotein- + 6-methyl-octanoyl-ACP → CO2 + ACP + 8-methyl-3-oxo-decanoyl-ACP in the cytosol. 6-methyl-octanoyl-ACP:malonyl-[acyl-carrier-protein] C-acyltransferase (decarboxylating) (EC 2.3.1.0), encoded by UGYR_RS00285 and UGYR_RS00265.
- NADPH + H+ + 8-methyl-3-oxo-decanoyl-ACP ⇌ NADP + 8-methyl-3-hydroxy-decanoyl-ACP in the cytosol. 8-methyl-3-oxo-decanoyl-ACP:NADP+ oxidoreductase (EC 1.1.1.0), encoded by UGYR_RS03470 and UGYR_RS00275.
- 8-methyl-3-hydroxy-decanoyl-ACP → H2O + 8-methyl-trans-dec-2-enoyl-ACP in the cytosol. 8-methyl-3-hydroxy-decanoyl-ACP hydro-lyase (EC 4.2.1.0), no gene assigned.
- NADH + H+ + 8-methyl-trans-dec-2-enoyl-ACP → NAD + 8-methyl-decanoyl-ACP in the cytosol. 8-methyl-trans-dec-2-enoyl-ACP:NAD+ oxidoreductase (A-specific) (EC 1.3.1.0), encoded by UGYR_RS02140.
- Malonyl-acyl-carrierprotein- + 8-methyl-decanoyl-ACP → CO2 + ACP + 10-methyl-3-oxo-dodecanoyl-ACP in the cytosol. 8-methyl-decanoyl-ACP:malonyl-[acyl-carrier-protein] C-acyltransferase (decarboxylating) (EC 2.3.1.0), encoded by UGYR_RS00285 and UGYR_RS00265.
- NADPH + H+ + 10-methyl-3-oxo-dodecanoyl-ACP ⇌ NADP + 10-methyl-3-hydroxy-dodecanoyl-ACP in the cytosol. 10-methyl-3-oxo-dodecanoyl-ACP:NADP+ oxidoreductase (EC 1.1.1.0), encoded by UGYR_RS03470 and UGYR_RS00275.
- 10-methyl-3-hydroxy-dodecanoyl-ACP → H2O + 10-methyl-trans-dodec-2-enoyl-ACP in the cytosol. 10-methyl-3-hydroxy-dodecanoyl-ACP hydro-lyase (EC 4.2.1.0), no gene assigned.
- NADH + H+ + 10-methyl-trans-dodec-2-enoyl-ACP → NAD + 10-methyl-dodecanoyl-ACP in the cytosol. 10-methyl-trans-dodec-2-enoyl-ACP:NAD+ oxidoreductase (A-specific) (EC 1.3.1.0), encoded by UGYR_RS02140.
- Malonyl-acyl-carrierprotein- + 10-methyl-dodecanoyl-ACP → CO2 + ACP + 12-methyl-3-oxo-tetra-decanoyl-ACP in the cytosol. 10-methyl-dodecanoyl-ACP:malonyl-[acyl-carrier-protein] C-acyltransferase (decarboxylating) (EC 2.3.1.0), encoded by UGYR_RS00285 and UGYR_RS00265.
- NADPH + H+ + 12-methyl-3-oxo-tetra-decanoyl-ACP ⇌ NADP + 12-methyl-3-hydroxy-tetra-decanoyl-ACP in the cytosol. 12-methyl-3-oxo-tetra-decanoyl-ACP:NADP+ oxidoreductase (EC 1.1.1.0), encoded by UGYR_RS03470 and UGYR_RS00275.
- 12-methyl-3-hydroxy-tetra-decanoyl-ACP → H2O + 12-methyl-trans-tetra-dec-2-enoyl-ACP in the cytosol. 12-methyl-3-hydroxy-tetra-decanoyl-ACP hydro-lyase (EC 4.2.1.0), no gene assigned.
- NADH + H+ + 12-methyl-trans-tetra-dec-2-enoyl-ACP → NAD + 12-methyl-tetra-decanoyl-ACP in the cytosol. 12-methyl-trans-tetra-dec-2-enoyl-ACP:NAD+ oxidoreductase (A-specific) (EC 1.3.1.0), encoded by UGYR_RS02140.
- Malonyl-acyl-carrierprotein- + 12-methyl-tetra-decanoyl-ACP → CO2 + ACP + 14-methyl-3-oxo-hexa-decanoyl-ACP in the cytosol. 12-methyl-tetra-decanoyl-ACP:malonyl-[acyl-carrier-protein] C-acyltransferase (decarboxylating) (EC 2.3.1.0), encoded by UGYR_RS00285 and UGYR_RS00265.
- NADPH + H+ + 14-methyl-3-oxo-hexa-decanoyl-ACP ⇌ NADP + 14-methyl-3-hydroxy-hexa-decanoyl-ACP in the cytosol. 14-methyl-3-oxo-hexa-decanoyl-ACP:NADP+ oxidoreductase (EC 1.1.1.0), encoded by UGYR_RS03470 and UGYR_RS00275.
- 14-methyl-3-hydroxy-hexa-decanoyl-ACP → H2O + 14-methyl-trans-hexa-dec-2-enoyl-ACP in the cytosol. 14-methyl-3-hydroxy-hexa-decanoyl-ACP hydro-lyase (EC 4.2.1.0), no gene assigned.
- NADH + H+ + 14-methyl-trans-hexa-dec-2-enoyl-ACP → NAD + 14-methyl-hexa-decanoyl-ACP in the cytosol. 14-methyl-trans-hexa-dec-2-enoyl-ACP:NAD+ oxidoreductase (A-specific) (EC 1.3.1.0), encoded by UGYR_RS02140.
- 24 UDP-N-acetylglucosamine + Anteisoheptadecanoyllipoteichoic acid (n=24), linked, unsubstituted ⇌ 24 UDP + Anteisoheptadecanoyllipoteichoic acid (n=24), linked, N-acetyl-D-glucosamine in the cytosol. anteisoheptadecanoyl-lipoteichoic acid synthesis (n=24), linked, N-acetylglucosamine substituted (EC 2.7.8.-), encoded by UGYR_RS09415.
- Citrate ⇌ Isocitrate in the cytosol. citrate hydroxymutase (EC 4.2.1.3), encoded by UGYR_RS13305 and UGYR_RS01575.
- → DNA replication in the cytosol. DNA replication, encoded by UGYR_RS07730 and UGYR_RS08385 and UGYR_RS07625 and UGYR_RS05300 and UGYR_RS10385 and UGYR_RS10375 and UGYR_RS06630 and UGYR_RS04630 and UGYR_RS07610 and UGYR_RS01555 and UGYR_RS14710 and UGYR_RS00305 and UGYR_RS09695 and UGYR_RS10370 and UGYR_RS09270 and UGYR_RS15185.
- Isopentenyldiphosphate + all-trans-Heptaprenyl diphosphate → PPi + H+ + Farnesylfarnesylgeraniol in the cytosol. rxn12008 (EC 2.5.1.-), encoded by UGYR_RS11975.
- H2O + gly-asp-L ⇌ Glycine + L-Aspartate in the cytosol. aminopeptidase (EC 3.4.13.18), encoded by UGYR_RS06710 or UGYR_RS12250 or UGYR_RS00010 or UGYR_RS14215 or UGYR_RS05880.
- H2O + Gly-Phe ⇌ Glycine + L-Phenylalanine in the cytosol. Gly-Phe aminopeptidase (EC 3.4.11.2), encoded by UGYR_RS06710 or UGYR_RS12250 or UGYR_RS00010 or UGYR_RS14215 or UGYR_RS05880.
- H2O + L-alanylglycine ⇌ Glycine + L-Alanine in the cytosol. aminopeptidase (EC 3.4.13.18), encoded by UGYR_RS06710 or UGYR_RS12250 or UGYR_RS00010 or UGYR_RS14215 or UGYR_RS05880.
- H2O + Gly-Tyr ⇌ Glycine + L-Tyrosine in the cytosol. Gly-Try aminopeptidase (EC 3.4.11.2), encoded by UGYR_RS06710 or UGYR_RS12250 or UGYR_RS00010 or UGYR_RS14215 or UGYR_RS05880.
- H2O + Gly-Gln ⇌ Glycine + L-Glutamine in the cytosol. aminopeptidase (EC 3.4.13.18), encoded by UGYR_RS06710 or UGYR_RS12250 or UGYR_RS00010 or UGYR_RS14215 or UGYR_RS05880.
- H2O + Gly-Cys ⇌ Glycine + L-Cysteine in the cytosol. Gly-Cys aminopeptidase (EC 3.4.11.2), encoded by UGYR_RS06710 or UGYR_RS12250 or UGYR_RS00010 or UGYR_RS14215 or UGYR_RS05880.
- H2O + gly-glu-L ⇌ L-Glutamate + Glycine in the cytosol. methionyl aminopeptidase, encoded by UGYR_RS06710 or UGYR_RS12250 or UGYR_RS00010 or UGYR_RS14215 or UGYR_RS05880.
- ATP + L-Glutamate + 10-Formyltetrahydrofolate → ADP + Phosphate + H+ + 10-Formyl-THF-L-glutamate in the cytosol. 10-Formyltetrahydrofolate:L-glutamate ligase (ADP-forming) (EC 6.3.2.12, 6.3.2.17), encoded by UGYR_RS04940.
- H2O + ala-L-glu-L ⇌ L-Glutamate + L-Alanine in the cytosol. methionyl aminopeptidase, encoded by UGYR_RS06710 or UGYR_RS12250 or UGYR_RS00010 or UGYR_RS14215 or UGYR_RS05880.
- 2-Oxoglutarate + 4-Hydroxy-L-glutamate ⇌ L-Glutamate + 4-Hydroxy-2-oxoglutarate in the cytosol. 4-Hydroxy-L-glutamate:2-oxoglutarate aminotransferase (EC 2.6.1.23), encoded by UGYR_RS04985 and UGYR_RS16595.
- H2O + ala-L-Thr-L ⇌ L-Alanine + L-Threonine in the cytosol. methionyl aminopeptidase, encoded by UGYR_RS06710 or UGYR_RS12250 or UGYR_RS00010 or UGYR_RS14215 or UGYR_RS05880.
- H2O + Ala-Gln ⇌ L-Alanine + L-Glutamine in the cytosol. aminopeptidase (EC 3.4.13.18), encoded by UGYR_RS06710 or UGYR_RS12250 or UGYR_RS00010 or UGYR_RS14215 or UGYR_RS05880.
- H2O + ala-L-asp-L ⇌ L-Alanine + L-Aspartate in the cytosol. aminopeptidase (EC 3.4.13.18), encoded by UGYR_RS06710 or UGYR_RS12250 or UGYR_RS00010 or UGYR_RS14215 or UGYR_RS05880.
- H2O + Ala-His ⇌ L-Alanine + L-Histidine in the cytosol. aminopeptidase (EC 3.4.13.18), encoded by UGYR_RS06710 or UGYR_RS12250 or UGYR_RS00010 or UGYR_RS14215 or UGYR_RS05880.
- H2O + H+ + met-L-ala-L ⇌ L-Alanine + L-Methionine in the cytosol. methionyl aminopeptidase, encoded by UGYR_RS06710 or UGYR_RS12250 or UGYR_RS00010 or UGYR_RS14215 or UGYR_RS05880.
- H2O + Gly-Met ⇌ Glycine + L-Methionine in the cytosol. aminopeptidase (EC 3.4.13.18), encoded by UGYR_RS06710 or UGYR_RS12250 or UGYR_RS00010 or UGYR_RS14215 or UGYR_RS05880.
- H2O + Gly-Leu ⇌ Glycine + L-Leucine in the cytosol. Gly-Leu aminopeptidase (EC 3.4.11.2), encoded by UGYR_RS06710 or UGYR_RS12250 or UGYR_RS00010 or UGYR_RS14215 or UGYR_RS05880.
- H2O + gly-asn-L ⇌ Glycine + L-Asparagine in the cytosol. methionyl aminopeptidase, encoded by UGYR_RS06710 or UGYR_RS12250 or UGYR_RS00010 or UGYR_RS14215 or UGYR_RS05880.
- S-Adenosyl-homocysteine + H+ + 5-Methyltetrahydropteroyltri-L-glutamate ⇌ S-Adenosyl-L-methionine + Tetrahydropteroyltri-L-glutamate in the cytosol. Methyltransferase (EC 2.1.1.-), encoded by UGYR_RS08995.
- H+ + ALCTT → CO2 + ACTN in the cytosol. 2-Acetolactate carboxy-lyase (EC 4.1.1.5), encoded by UGYR_RS01175.
- NAD + TTP ⇌ NADP + H+ + dTDP in the cytosol. NAD kinase (dTTP) (EC 2.7.1.23), encoded by UGYR_RS06165.
- 24 UDP-N-acetylglucosamine + Palmitoyllipoteichoic acid (n=24), linked, unsubstituted ⇌ 24 UDP + Palmitoyllipoteichoic acid (n=24), linked, N-acetyl-D-glucosamine in the cytosol. palmitoyl-lipoteichoic acid synthesis (n=24), linked, N-acetylglucosamine substituted (EC 2.7.8.-), encoded by UGYR_RS09415.
- H2O + gly-pro-L → Glycine + L-Proline in the cytosol. methionyl aminopeptidase, encoded by UGYR_RS06710 or UGYR_RS12250 or UGYR_RS00010 or UGYR_RS14215 or UGYR_RS05880.
- O2 + 2 2-Methylbutyryl-CoA ⇌ 2 H2O + 2 Tiglyl-CoA in the cytosol. (S)-2-methylbutanoyl-CoA:oxygen 2,3-oxidoreductase (EC 1.3.99.2), encoded by UGYR_RS14145 or UGYR_RS03075.
- ATP + CoA + fa4 → PPi + AMP + fa4coa in the cytosol. FACOAL150(anteiso) (EC 6.2.1.3), encoded by UGYR_RS14975 and UGYR_RS01080 and UGYR_RS03090 and UGYR_RS13090.
- CO2 + Acetyl-CoA + H+ + Reducedferredoxin ⇌ CoA + Pyruvate + Oxidizedferredoxin in the cytosol. pyruvate ferredoxin oxidoreductase (EC 1.2.7.1), encoded by UGYR_RS02015.
- TPP + ALCTT ⇌ Pyruvate + 2-Hydroxyethyl-ThPP in the cytosol. 2-Acetolactate pyruvate-lyase (carboxylating) (EC 2.2.1.6), encoded by (UGYR_RS13100 and UGYR_RS09480 and UGYR_RS13095 and UGYR_RS09485) or UGYR_RS01180.
- 2-Oxobutyrate + 2-Hydroxyethyl-ThPP ⇌ TPP + 2-Aceto-2-hydroxybutanoate in the cytosol. (S)-2-Aceto-2-hydroxybutanoate pyruvate-lyase (carboxylating) (EC 2.2.1.6), encoded by UGYR_RS13100 and UGYR_RS09480 and UGYR_RS13095 and UGYR_RS09485.
- 24 UDP-N-acetylglucosamine + Anteisopentadecanoyllipoteichoic acid (n=24), linked, unsubstituted ⇌ 24 UDP + Anteisopentadecanoyllipoteichoic acid (n=24), linked, N-acetyl-D-glucosamine in the cytosol. anteisopentadecanoyl-lipoteichoic acid synthesis (n=24), linked, N-acetylglucosamine substituted (EC 2.7.8.-), encoded by UGYR_RS09415.
- ATP + H2CO3 + AIR → ADP + Phosphate + H+ + 5'-Phosphoribosyl-4-carboxy-5-aminoimidazole in the cytosol. NCAIR synthetase and NCAIR mutase, encoded by UGYR_RS14865 and UGYR_RS14870.
- NADH + H+ + 14-methyl-trans-pentadec-2-enoyl-ACP → NAD + 14-methyl-pentadecanoyl-ACP in the cytosol. 14-methyl-trans-pentadec-2-enoyl-ACP:NAD+ oxidoreductase (A-specific) (EC 1.3.1.0), encoded by UGYR_RS02140.
- H2O + AIR ⇌ 0.5 O2 + Phosphate + H+ + Glycolaldehyde + Toxopyrimidine in the cytosol. 4-amino-5-hydroxymethyl-2-methylpyrimidine synthetase, encoded by UGYR_RS08740.
- Acetyl-CoA + Carboxybiotin-carboxyl-carrier protein → Malonyl-CoA + Holo-[carboxylase] in the cytosol. Acetyl-CoA:carbon-dioxide ligase (ADP-forming) (EC 6.4.1.2), encoded by UGYR_RS06625 and UGYR_RS04945.
- NADH + H+ + 10-methyl-trans-undec-2-enoyl-ACP → NAD + 10-methyl-undecanoyl-ACP in the cytosol. 10-methyl-trans-undec-2-enoyl-ACP:NAD+ oxidoreductase (A-specific) (EC 1.3.1.0), encoded by UGYR_RS02140.
- Malonyl-acyl-carrierprotein- + 10-methyl-undecanoyl-ACP → CO2 + ACP + 12-methyl-3-oxo-tridecanoyl-ACP in the cytosol. 10-methyl-undecanoyl-ACP:malonyl-[acyl-carrier-protein] C-acyltransferase (decarboxylating) (EC 2.3.1.0), encoded by UGYR_RS00285 and UGYR_RS00265.
- NADPH + H+ + 12-methyl-3-oxo-tridecanoyl-ACP ⇌ NADP + 12-methyl-3-hydroxy-tridecanoyl-ACP in the cytosol. 12-methyl-3-oxo-tridecanoyl-ACP:NADP+ oxidoreductase (EC 1.1.1.0), encoded by UGYR_RS03470 and UGYR_RS00275.
- NADH + H+ + 6-methyl-trans-hept-2-enoyl-ACP → NAD + 6-methyl-heptanoyl-ACP in the cytosol. 6-methyl-trans-hept-2-enoyl-ACP:NAD+ oxidoreductase (A-specific) (EC 1.3.1.0), encoded by UGYR_RS02140.
- Malonyl-acyl-carrierprotein- + 6-methyl-heptanoyl-ACP → CO2 + ACP + 8-methyl-3-oxo-nonanoyl-ACP in the cytosol. 6-methyl-heptanoyl-ACP:malonyl-[acyl-carrier-protein] C-acyltransferase (decarboxylating) (EC 2.3.1.0), encoded by UGYR_RS00285 and UGYR_RS00265.
- NADPH + H+ + 8-methyl-3-oxo-nonanoyl-ACP ⇌ NADP + 8-methyl-3-hydroxy-nonanoyl-ACP in the cytosol. 8-methyl-3-oxo-nonanoyl-ACP:NADP+ oxidoreductase (EC 1.1.1.0), encoded by UGYR_RS03470 and UGYR_RS00275.
- H+ + dATP + GMP ⇌ GDP + dADP in the cytosol. guanylate kinase (GMP:dATP), encoded by UGYR_RS09995 and UGYR_RS12175.
- → RNA transcription in the cytosol. RNA transcription, encoded by UGYR_RS07700 and UGYR_RS06090 and UGYR_RS10360 and UGYR_RS12065 and UGYR_RS05035 and UGYR_RS08770 and UGYR_RS11455 and UGYR_RS14015 and UGYR_RS07735 and UGYR_RS08775.
- H2O + Ala-Leu → L-Alanine + L-Leucine in the cytosol. aminopeptidase (EC 3.4.13.18), encoded by UGYR_RS06710 or UGYR_RS12250 or UGYR_RS00010 or UGYR_RS14215 or UGYR_RS05880.
- ATP + CoA + fa12 → PPi + AMP + fa12coa in the cytosol. FACOAL170(anteiso) (EC 6.2.1.3), encoded by UGYR_RS14975 and UGYR_RS01080 and UGYR_RS03090 and UGYR_RS13090.
- O2 + 2-Octaprenyl-6-methoxyphenol → H2O + 2-Octaprenyl-6-methoxy-1,4-benzoquinone in the cytosol. 2-octaprenyl-6-methoxyphenol hydroxylase, encoded by UGYR_RS07115.
- → Protein biosynthesis in the cytosol. Protein biosynthesis, encoded by UGYR_RS07045 and UGYR_RS16100 and UGYR_RS00970 and UGYR_RS11440 and UGYR_RS11490 and UGYR_RS11335 and UGYR_RS02190 and UGYR_RS08780 and UGYR_RS11855 and UGYR_RS11395 and UGYR_RS11300 and UGYR_RS08020 and UGYR_RS06605 and UGYR_RS07725 and UGYR_RS10460 and UGYR_RS11325 and UGYR_RS11385 and UGYR_RS00255 and UGYR_RS05830 and UGYR_RS09900 and UGYR_RS11365 and UGYR_RS11100 and UGYR_RS14885 and UGYR_RS11405 and UGYR_RS11370 and UGYR_RS09690 and UGYR_RS11305 and UGYR_RS08025 and UGYR_RS11330 and UGYR_RS11355 and UGYR_RS11350 and UGYR_RS02550 and UGYR_RS08790 and UGYR_RS11445 and UGYR_RS14020 and UGYR_RS11420 and UGYR_RS11380 and UGYR_RS11340 and UGYR_RS17170 and UGYR_RS11390 and UGYR_RS11870 and UGYR_RS02535 and UGYR_RS12915 and UGYR_RS12925 and UGYR_RS11460 and UGYR_RS11450 and UGYR_RS11415 and UGYR_RS02525 and UGYR_RS11865 and UGYR_RS12085 and UGYR_RS14005 and UGYR_RS16605 and UGYR_RS11410 and UGYR_RS16450 and UGYR_RS11980 and UGYR_RS11345 and UGYR_RS00930 and UGYR_RS11985 and UGYR_RS15195 and UGYR_RS11400 and UGYR_RS11375 and UGYR_RS05265 and UGYR_RS02530 and UGYR_RS13940 and UGYR_RS14640 and UGYR_RS06705 and UGYR_RS11435 and UGYR_RS09895 and UGYR_RS12240 and UGYR_RS10455 and UGYR_RS10365 and UGYR_RS08785 and UGYR_RS11425 and UGYR_RS11360 and UGYR_RS02540.
- Acetyl-CoA + dTDP-4-amino-4,6-dideoxy-D-glucose → CoA + H+ + dTDP-4-acetamido-4,6-dideoxy-D-galactose in the cytosol. dTDP-4-amino-4,6-dideoxy-D-glucose acetyltransferase, encoded by UGYR_RS09385.
- H2O + Adenosine 3-5-bisphosphate → Phosphate + AMP in the cytosol. Adenosine 3',5'-bisphosphate 3'-phosphohydrolase (EC 3.1.3.7), encoded by UGYR_RS11895.
- NADH + H+ + (2E)-Decenoyl-CoA → NAD + Decanoyl-CoA in the cytosol. acyl-CoA dehydrogenase (decanoyl-CoA), encoded by UGYR_RS14145.
- Citrate ⇌ Acetate + Oxaloacetate in the cytosol. citrate oxaloacetate-lyase (forming acetate from the pro-S carboxymethyl group of citrate) (EC 4.1.3.6), encoded by UGYR_RS03995 or UGYR_RS03990 or UGYR_RS04000.
- ALCTT ⇌ 2-Oxo-3-hydroxyisovalerate in the cytosol. 2-Acetolactate methylmutase (EC 5.4.99.3), encoded by UGYR_RS09450.
- hexadecanoyl-acp + Malonyl-acyl-carrierprotein- → CO2 + ACP + 3-Oxooctodecanoyl-ACP in the cytosol. 3-Oxooctodecanoyl-ACP:malonyl-[acyl-carrier-protein] C-acyltransferase (decarboxylating) (EC 2.3.1.0), encoded by UGYR_RS00285 and UGYR_RS00265.
- NADPH + H+ + 3-Oxooctodecanoyl-ACP ⇌ NADP + 3-Hydroxyoctodecanoyl-ACP in the cytosol. 3-Hydroxyoctodecanoyl-ACP:NADP+ oxidoreductase (EC 1.1.1.0), encoded by UGYR_RS03470 and UGYR_RS00275.
- 24 UDP-N-acetylglucosamine + Isopentadecanoyllipoteichoic acid (n=24), linked, unsubstituted ⇌ 24 UDP + Isopentadecanoyllipoteichoic acid (n=24), linked, N-acetyl-D-glucosamine in the cytosol. isopentadecanoyl-lipoteichoic acid synthesis (n=24), linked, N-acetylglucosamine substituted (EC 2.7.8.-), encoded by UGYR_RS09415.
- H2O + 5-Hydroxyisourate → CO2 + H+ + (R)-Allantoin in the cytosol. rxn04132, no gene assigned.
- D-mannose-6-phosphate ⇌ D-fructose-6-phosphate in the cytosol. D-mannose-6-phosphate aldose-ketose-isomerase (EC 5.3.1.8), encoded by UGYR_RS01715.
- D-glucose-6-phosphate ⇌ D-fructose-6-phosphate in the cytosol. D-glucose-6-phosphate aldose-ketose-isomerase (EC 5.3.1.9), encoded by UGYR_RS08500.
- 24 UDP-N-acetylglucosamine + Isoheptadecanoyllipoteichoic acid (n=24), linked, unsubstituted ⇌ 24 UDP + Isoheptadecanoyllipoteichoic acid (n=24), linked, N-acetyl-D-glucosamine in the cytosol. isoheptadecanoyl-lipoteichoic acid synthesis (n=24), linked, N-acetylglucosamine substituted (EC 2.7.8.-), encoded by UGYR_RS09415.
- ATP + CoA + fa1 → PPi + AMP + fa1coa in the cytosol. FACOAL140(ISO) (EC 6.2.1.3), encoded by UGYR_RS14975 and UGYR_RS01080 and UGYR_RS03090 and UGYR_RS13090.
- H2O + alpha-Methyl-D-glucoside ⇌ D-Glucose + Methanol in the cytosol. beta-glucosidase (methyl-alpha-D-glucoside) (EC 3.2.1.21), encoded by UGYR_RS03275.
- H2O + beta-Methylglucoside ⇌ D-Glucose + Methanol in the cytosol. beta-glucosidase (EC 3.2.1.21), encoded by UGYR_RS03275.
- NADH + H+ + 4-methyl-trans-pent-2-enoyl-ACP → NAD + 4-methyl-pentanoyl-ACP in the cytosol. 4-methyl-trans-pent-2-enoyl-ACP:NAD+ oxidoreductase (A-specific) (EC 1.3.1.0), encoded by UGYR_RS02140.
- Malonyl-acyl-carrierprotein- + 4-methyl-pentanoyl-ACP → CO2 + ACP + 6-methyl-3-oxo-heptanoyl-ACP in the cytosol. 4-methyl-pentanoyl-ACP:malonyl-[acyl-carrier-protein] C-acyltransferase (decarboxylating) (EC 2.3.1.0), encoded by UGYR_RS00285 and UGYR_RS00265.
- NADPH + H+ + 6-methyl-3-oxo-heptanoyl-ACP ⇌ NADP + 6-methyl-3-hydroxy-heptanoyl-ACP in the cytosol. 6-methyl-3-oxo-heptanoyl-ACP:NADP+ oxidoreductase (EC 1.1.1.0), encoded by UGYR_RS03470 and UGYR_RS00275.
- NADH + H+ + 12-methyl-trans-tridec-2-enoyl-ACP → NAD + 12-methyl-tridecanoyl-ACP in the cytosol. 12-methyl-trans-tridec-2-enoyl-ACP:NAD+ oxidoreductase (A-specific) (EC 1.3.1.0), encoded by UGYR_RS02140.
- Malonyl-acyl-carrierprotein- + 12-methyl-tridecanoyl-ACP → CO2 + ACP + 14-methyl-3-oxo-pentadecanoyl-ACP in the cytosol. 12-methyl-tridecanoyl-ACP:malonyl-[acyl-carrier-protein] C-acyltransferase (decarboxylating) (EC 2.3.1.0), encoded by UGYR_RS00285 and UGYR_RS00265.
- NADPH + H+ + 14-methyl-3-oxo-pentadecanoyl-ACP ⇌ NADP + 14-methyl-3-hydroxy-pentadecanoyl-ACP in the cytosol. 14-methyl-3-oxo-pentadecanoyl-ACP:NADP+ oxidoreductase (EC 1.1.1.0), encoded by UGYR_RS03470 and UGYR_RS00275.
- H+ + Glycerol-3-phosphate + Palmitoyl-CoA → CoA + 1-hexadecanoyl-sn-glycerol 3-phosphate in the cytosol. glycerol-3-phosphate: acyl-coa acyltransferase (16:0) (EC 2.3.1.15), encoded by UGYR_RS08445 or (UGYR_RS00260 and UGYR_RS07715).
- Palmitoyl-CoA + 1-hexadecanoyl-sn-glycerol 3-phosphate → CoA + 1,2-dihexadecanoyl-sn-glycerol 3-phosphate in the cytosol. palmitoyl-1-acylglycerol-3-phosphate O-acyltransferase (EC 2.3.1.51), encoded by UGYR_RS07605.
- ATP + CoA + fa11 → PPi + AMP + fa11coa in the cytosol. FACOAL170(ISO) (EC 6.2.1.3), encoded by UGYR_RS14975 and UGYR_RS01080 and UGYR_RS03090 and UGYR_RS13090.
- 24 UDP-N-acetylglucosamine + Stearoyllipoteichoic acid (n=24), linked, unsubstituted ⇌ 24 UDP + Stearoyllipoteichoic acid (n=24), linked, N-acetyl-D-glucosamine in the cytosol. stearoyl-lipoteichoic acid synthesis (n=24), linked, N-acetylglucosamine substituted (EC 2.7.8.-), encoded by UGYR_RS09415.
- ATP + CoA + fa3 → PPi + AMP + fa3coa in the cytosol. FACOAL150(ISO) (EC 6.2.1.3), encoded by UGYR_RS14975 and UGYR_RS01080 and UGYR_RS03090 and UGYR_RS13090.
- NAD + Dihydrolipoamide ⇌ NADH + H+ + Lipoamide in the cytosol. Dihydrolipoamide:NAD+ oxidoreductase (EC 1.8.1.4), encoded by UGYR_RS09585 or UGYR_RS13295.
- 24 UDP-N-acetylglucosamine + Isohexadecanoyllipoteichoic acid (n=24), linked, unsubstituted ⇌ 24 UDP + Isohexadecanoyllipoteichoic acid (n=24), linked, N-acetyl-D-glucosamine in the cytosol. isohexadecanoyl-lipoteichoic acid synthesis (n=24), linked, N-acetylglucosamine substituted (EC 2.7.8.-), encoded by UGYR_RS09415.
- H2O + cellobiose 6-phoshate → D-Glucose + D-glucose-6-phosphate in the cytosol. 6-phospho-beta-D-glucosyl-(1->4)-D-glucose 6-phosphoglucohydrolase (EC 3.2.1.86), encoded by UGYR_RS00455.
- NADH + H+ + 8-methyl-trans-non-2-enoyl-ACP → NAD + 8-methyl-nonanoyl-ACP in the cytosol. 8-methyl-trans-non-2-enoyl-ACP:NAD+ oxidoreductase (A-specific) (EC 1.3.1.0), encoded by UGYR_RS02140.
- Malonyl-acyl-carrierprotein- + 8-methyl-nonanoyl-ACP → CO2 + ACP + 10-methyl-3-oxo-undecanoyl-ACP in the cytosol. 8-methyl-nonanoyl-ACP:malonyl-[acyl-carrier-protein] C-acyltransferase (decarboxylating) (EC 2.3.1.0), encoded by UGYR_RS00285 and UGYR_RS00265.
- NADPH + H+ + 10-methyl-3-oxo-undecanoyl-ACP ⇌ NADP + 10-methyl-3-hydroxy-undecanoyl-ACP in the cytosol. 10-methyl-3-oxo-undecanoyl-ACP:NADP+ oxidoreductase (EC 1.1.1.0), encoded by UGYR_RS03470 and UGYR_RS00275.
- Phosphate + Glycogen ⇌ Glucose-1-phosphate + glycogen(n-1) in the cytosol. 1,4-alpha-glucan-branching enzyme, encoded by UGYR_RS10925 or (UGYR_RS15010 and UGYR_RS10895).
- NADH + H+ + (2E)-Dodecenoyl-CoA → NAD + Lauroyl-CoA in the cytosol. acyl-CoA dehydrogenase (dodecanoyl-CoA), encoded by UGYR_RS14145.
- H2O + 5-Hydroxyisourate → CO2 + H+ + Allantoin in the cytosol. rxn04133, no gene assigned.
- 24 UDP-N-acetylglucosamine + Myristoyllipoteichoic acid (n=24), linked, unsubstituted ⇌ 24 UDP + Myristoyllipoteichoic acid (n=24), linked, N-acetyl-D-glucosamine in the cytosol. myristoyl-lipoteichoic acid synthesis (n=24), linked, N-acetylglucosamine substituted (EC 2.7.8.-), encoded by UGYR_RS09415.
- NADP + Protein dithiol ⇌ NADPH + H+ + Protein disulfide in the cytosol. protein-dithiol:NADP+ oxidoreductase (EC 1.8.1.8), encoded by UGYR_RS11580.
- H2O + Cystathionine → NH3 + Pyruvate + Homocysteine in the cytosol. Cystathionine L-homocysteine-lyase (deaminating) (EC 4.4.1.8), encoded by UGYR_RS10780 and UGYR_RS07570.
- NADH + H+ + trans-Octodec-2-enoyl-ACP → NAD + Octodecanoyl-ACP in the cytosol. trans-Octodec-2-enoyl-ACP:NAD+ oxidoreductase (A-specific) (EC 1.3.1.0), encoded by UGYR_RS02140.
- O2 + 2 Isobutyryl-CoA → 2 H2O + 2 Methacrylyl-CoA in the cytosol. 2-Methylpropanoyl-CoA:oxygen 2,3-oxidoreductase (EC 1.3.99.2), encoded by UGYR_RS03075.
- 24 UDP-N-acetylglucosamine + Isotetradecanoyllipoteichoic acid (n=24), linked, unsubstituted ⇌ 24 UDP + Isotetradecanoyllipoteichoic acid (n=24), linked, N-acetyl-D-glucosamine in the cytosol. isotetradecanoyl-lipoteichoic acid synthesis (n=24), linked, N-acetylglucosamine substituted (EC 2.7.8.-), encoded by UGYR_RS09415.
- H+ + 5-Methylthioadenosine + L-Homoserine → H2O + S-Adenosyl-L-methionine in the cytosol. S-Adenosyl-L-methionine hydrolase (EC 3.3.1.2), no gene assigned.
- H2O + trdox + Peptide-L-methionine ⇌ trdrd + Peptide-L-methionine (R)-S-oxide in the cytosol. peptide-methionine:thioredoxin-disulfide S-oxidoreductase (EC 1.8.4.12), encoded by UGYR_RS01215.
- H2O2 + trdrd → 2 H2O + trdox in the cytosol. hydrogen peroxide reductase (thioredoxin) (EC 1.11.1.-), encoded by UGYR_RS09425.